Polyketide sugar unit biosynthesis - Hydrogenophaga sp. YM1
KEGG pathway hyy00523
Organism: Hydrogenophaga sp. YM1 (Prokaryotes > Bacteria > Betaproteobacteria > Hydrogenophaga)
Derived from the reference map by orthology, which does not show that the pathway is active here.
Class: Metabolism > Metabolism of terpenoids and polyketides

[dTDP-L-Rha biosynthesis, Glc-1P => dTDP-L-Rha (module M00793, complete in this genome)]
(1) D-Glucose 1-phosphate => dTDP-glucose. dTTP + D-Glucose 1-phosphate <=> Diphosphate + dTDP-glucose (R02328, EC 2.7.7.24). Catalysed by glucose-1-phosphate thymidylyltransferase: rfbA (JNX00_01495).
(2) dTDP-glucose => dTDP-4-oxo-6-deoxy-D-glucose. dTDP-glucose <=> dTDP-4-oxo-6-deoxy-D-glucose + H2O (R06513, EC 4.2.1.46). Catalysed by dTDP-glucose 4,6-dehydratase: rfbB (JNX00_01505).
(3) dTDP-4-oxo-6-deoxy-D-glucose <=> dTDP-4-dehydro-beta-L-rhamnose (R06514, EC 5.1.3.13). Catalysed by dTDP-4-dehydrorhamnose 3,5-epimerase: rfbC (JNX00_01490).
(4) dTDP-4-dehydro-beta-L-rhamnose => dTDP-L-rhamnose. dTDP-L-rhamnose + NADP+ <=> dTDP-4-dehydro-beta-L-rhamnose + NADPH + H+ (R02777, EC 1.1.1.133). Catalysed by dTDP-4-dehydrorhamnose reductase: JNX00_01340, rfbD (JNX00_01500).

[Compounds on the reference map, across all species]
D-Glucose 1-phosphate; dTDP-4-dehydro-beta-L-rhamnose; dTDP-glucose; dTDP-6-deoxy-beta-L-talose; dTDP-L-rhamnose; dTDP-4-amino-4,6-dideoxy-D-glucose; dTDP-D-glucuronate; dTDP-3,4-dioxo-2,6-dideoxy-D-glucose; dTDP-D-fucose; dTDP-4-dimethylamino-4,6-dideoxy-5-C-methyl-D-allose; dTDP-4-oxo-5-C-methyl-L-rhamnose; dTDP-4-amino-4,6-dideoxy-5-C-methyl-D-allose; dTDP-4-oxo-6-deoxy-D-glucose; dTDP-3-oxo-6-deoxy-D-glucose; dTDP-3-oxo-4,6-dideoxy-D-glucose; dTDP-3-amino-3,4,6-trideoxy-D-glucose; dTDP-D-desosamine; dTDP-6-deoxy-D-allose; dTDP-3-methyl-4-oxo-2,6-dideoxy-L-allose; dTDP-L-mycarose; Maltol; dTDP-L-megosamine; dTDP-L-olivose; dTDP-L-oleandrose; dTDP-4-oxo-2,6-dideoxy-D-glucose; dTDP-3-amino-3,6-dideoxy-D-glucose; dTDP-4-oxo-6-deoxy-D-allose; dTDP-4-oxo-2,6-dideoxy-L-mannose; dTDP-4-oxo-2,6-dideoxy-D-allose; dTDP-D-mycaminose; dTDP-3-amino-2,3,6-trideoxy-4-keto-D-glucose; dTDP-5-dimethyl-L-lyxose; dTDP-3-oxo-2,6-dideoxy-D-glucose; dTDP-2,6-dideoxy-D-kanosamine; dTDP-D-angolosamine; dTDP-4-oxo-2,3,6-trideoxy-D-glucose; dTDP-4-amino-2,3,4,6-tetradeoxy-D-glucose; dTDP-D-forosamine; dTDP-3-methyl-4-oxo-2,6-dideoxy-D-glucose; dTDP-3-amino-3,6-dideoxy-alpha-D-galactopyranose; dTDP-3-dimethylamino-3,6-dideoxy-alpha-D-galactopyranose; dTDP-3-dehydro-6-deoxy-alpha-D-galactopyranose; dTDP-3-acetamido-3,6-dideoxy-alpha-D-galactopyranose; dTDP-alpha-D-fucofuranose; dTDP-3-O-methyl-4-oxo-2,6-dideoxy-L-mannose; dTDP-3-N,N-dimethylamino-2,3,6-trideoxy-4-keto-D-glucose; dTDP-3-N,N-dimethylamino-4-oxo-2,3,6-trideoxy-L-allose; dTDP-4-hydroxyamino-4,6-dideoxy-alpha-D-glucose; dTDP-4-deoxy-4-thio-alpha-D-digitoxose; dTDP-3-O-methyl-beta-L-rhamnose; dTDP-4-oxo-alpha-D-xylose; dTDP-4-oxo-2-deoxy-alpha-D-pentos-2-ene; dTDP-4-oxo-2-deoxy-beta-L-xylose; dTDP-4-amino-2,4-dideoxy-beta-L-xylose; dTDP-4-methylamino-2,4-dideoxy-beta-L-xylose; dTDP-4-ethylamino-3-O-methyl-2,4-dideoxy-L-threo-pentopyranose; dTDP-3-methyl-4-oxo-alpha-D-ribopyranose; dTDP-madurosamine

[Modules complete in this genome]
dTDP-L-Rha biosynthesis, Glc-1P => dTDP-L-Rha (M00793)

[Related pathways]
Novobiocin biosynthesis; Amino sugar and nucleotide sugar metabolism; Streptomycin biosynthesis
